EMBL GEMs Microvirga massiliensis JC119: Glycerophospholipid metabolism
Organism: Microvirga massiliensis JC119
141 reactions and 21 genes.
The model file names no subsystems; reactions are grouped by the subsystem or pathway that their identifiers have in BiGG, VMH, KEGG or MetaCyc, so a group may be only a fragment of its pathway.

- Dodecanoyl-ACP (n-C12:0ACP) + H+ + Phosphate -> Acyl carrier protein + Dodecanoly-phosphate (n-C12:0) in the cytosol. Acyl-(acyl carrier protein):phosphate acyltransferase (C12:0), encoded by WP_046865259.1 or (WP_046864922.1 and WP_046865259.1).
- Dodecanoly-phosphate (n-C12:0) + Glycerol 3-phosphate -> 1-dodecanoyl-sn-glycerol 3-phosphate + H+ + Phosphate in the cytosol. Acyl-phosphate:glycerol-3-phosphate acyltransferase (C12:0), encoded by WP_046863856.1.
- 1-dodecanoyl-sn-glycerol 3-phosphate + Dodecanoyl-ACP (n-C12:0ACP) -> Acyl carrier protein + 1,2-didodecanoyl-sn-glycerol 3-phosphate in the cytosol. 1-tetradecanoyl-sn-glycerol 3-phosphate O-acyltransferase (n-C12:0) (EC 2.3.1.51), encoded by WP_046861959.1 or WP_046864110.1.
- CTP + H+ + 1,2-didodecanoyl-sn-glycerol 3-phosphate -> CDP-1,2-didodecanoylglycerol + Diphosphate in the cytosol. CDP-diacylglycerol synthetase (n-C12:0) (EC 2.7.7.41), encoded by WP_046865203.1.
- CDP-1,2-didodecanoylglycerol + Glycerol 3-phosphate -> CMP + H+ + Phosphatidylglycerophosphate (didodecanoyl, n-C12:0) in the cytosol. Phosphatidylglycerol synthase (n-C12:0) (EC 2.7.8.5), encoded by WP_046863553.1 or WP_046866360.1.
- CDP-1,2-didodecanoylglycerol + L-Serine -> CMP + H+ + Phosphatidylserine (didodecanoyl, n-C12:0) in the cytosol. Phosphatidylserine syntase (n-C12:0) (EC 2.7.8.8), no gene assigned.
- H+ + Phosphatidylserine (didodecanoyl, n-C12:0) -> CO2 + Phosphatidylethanolamine (didodecanoyl, n-C12:0) in the cytosol. Phosphatidylserine decarboxylase (n-C12:0) (EC 4.1.1.65), encoded by WP_046864735.1.
- Dodecanoly-phosphate (n-C12:0) + H2O -> Dodecanoate (n-C12:0) + 2 H+ + Phosphate in the cytosol. Acylphosphatase (C12:0), encoded by WP_046865321.1.
- 2-Acyl-sn-glycero-3-phosphoethanolamine (n-C12:0) + ATP + Dodecanoate (n-C12:0) -> AMP + Phosphatidylethanolamine (didodecanoyl, n-C12:0) + Diphosphate in the cytosol. 2-acyl-glycerophospho-ethanolamine acyltransferase (n-C12:0), encoded by WP_046861850.1 or WP_046862950.1.
- 2-Acyl-sn-glycero-3-phosphoglycerol (n-C12:0) + ATP + Dodecanoate (n-C12:0) -> AMP + Phosphatidylglycerol (didodecanoyl, n-C12:0) + Diphosphate in the cytosol. 2-acyl-glycerophospho-glycerol acyltransferase (n-C12:0), encoded by WP_046861850.1 or WP_046862950.1.
- H+ + Myristoyl-ACP (n-C14:0ACP) + Phosphate -> Acyl carrier protein + Tetradecanoyl-phosphate (n-C14:0) in the cytosol. Acyl-(acyl carrier protein):phosphate acyltransferase (C14:0), encoded by WP_046865259.1 or (WP_046864922.1 and WP_046865259.1).
- Glycerol 3-phosphate + Tetradecanoyl-phosphate (n-C14:0) -> 1-tetradecanoyl-sn-glycerol 3-phosphate + H+ + Phosphate in the cytosol. Acyl-phosphate:glycerol-3-phosphate acyltransferase (C14:0), encoded by WP_046863856.1.
- 1-tetradecanoyl-sn-glycerol 3-phosphate + Myristoyl-ACP (n-C14:0ACP) -> Acyl carrier protein + 1,2-ditetradecanoyl-sn-glycerol 3-phosphate in the cytosol. 1-tetradecanoyl-sn-glycerol 3-phosphate O-acyltransferase (n-C14:0) (EC 2.3.1.51), encoded by WP_046864110.1.
- CTP + H+ + 1,2-ditetradecanoyl-sn-glycerol 3-phosphate -> CDP-1,2-ditetradecanoylglycerol + Diphosphate in the cytosol. CDP-diacylglycerol synthetase (n-C14:0) (EC 2.7.7.41), encoded by WP_046865203.1.
- CDP-1,2-ditetradecanoylglycerol + Glycerol 3-phosphate -> CMP + H+ + Phosphatidylglycerophosphate (ditetradecanoyl, n-C14:0) in the cytosol. Phosphatidylglycerol synthase (n-C14:0), encoded by WP_046863553.1 or WP_046866360.1.
- CDP-1,2-ditetradecanoylglycerol + L-Serine -> CMP + H+ + Phosphatidylserine (ditetradecanoyl, n-C14:0) in the cytosol. Phosphatidylserine syntase (n-C14:0), no gene assigned.
- H+ + Phosphatidylserine (ditetradecanoyl, n-C14:0) -> CO2 + Phosphatidylethanolamine (ditetradecanoyl, n-C14:0) in the cytosol. Phosphatidylserine decarboxylase (n-C14:0), encoded by WP_046864735.1.
- H2O + Tetradecanoyl-phosphate (n-C14:0) -> 2 H+ + Phosphate + Tetradecanoate (n-C14:0) in the cytosol. Acylphosphatase (C14:0), encoded by WP_046865321.1.
- 2-Acyl-sn-glycero-3-phosphoethanolamine (n-C14:0) + ATP + Tetradecanoate (n-C14:0) -> AMP + Phosphatidylethanolamine (ditetradecanoyl, n-C14:0) + Diphosphate in the cytosol. 2-acyl-glycerophospho-ethanolamine acyltransferase (n-C14:0), encoded by WP_046861850.1 or WP_046862950.1.
- 2-Acyl-sn-glycero-3-phosphoglycerol (n-C14:0) + ATP + Tetradecanoate (n-C14:0) -> AMP + Phosphatidylglycerol (ditetradecanoyl, n-C14:0) + Diphosphate in the cytosol. 2-acyl-glycerophospho-glycerol acyltransferase (n-C14:0), encoded by WP_046861850.1 or WP_046862950.1.
- H+ + Phosphate + Cis-tetradec-7-enoyl-[acyl-carrier protein] (n-C14:1) -> Acyl carrier protein + Tetradecanoyl-phosphate (n-C14:1) in the cytosol. Acyl-(acyl carrier protein):phosphate acyltransferase (C14:1), encoded by WP_046865259.1 or (WP_046864922.1 and WP_046865259.1).
- Glycerol 3-phosphate + Tetradecanoyl-phosphate (n-C14:1) -> 1-tetradec-7-enoyl-sn-glycerol 3-phosphate + H+ + Phosphate in the cytosol. Acyl-phosphate:glycerol-3-phosphate acyltransferase (C14:1), encoded by WP_046863856.1.
- 1-tetradec-7-enoyl-sn-glycerol 3-phosphate + Cis-tetradec-7-enoyl-[acyl-carrier protein] (n-C14:1) -> Acyl carrier protein + 1,2-ditetradec-7-enoyl-sn-glycerol 3-phosphate in the cytosol. 1-tetradec-7-enoyl-sn-glycerol 3-phosphate O-acyltransferase (n-C14:1) (EC 2.3.1.51), encoded by WP_046864110.1.
- CTP + H+ + 1,2-ditetradec-7-enoyl-sn-glycerol 3-phosphate -> CDP-1,2-ditetradec-7-enoylglycerol + Diphosphate in the cytosol. CDP-diacylglycerol synthetase (n-C14:1) (EC 2.7.7.41), encoded by WP_046865203.1.
- CDP-1,2-ditetradec-7-enoylglycerol + Glycerol 3-phosphate -> CMP + H+ + Phosphatidylglycerophosphate (ditetradec-7-enoyl, n-C14:1) in the cytosol. Phosphatidylglycerol synthase (n-C14:1), encoded by WP_046863553.1 or WP_046866360.1.
- CDP-1,2-ditetradec-7-enoylglycerol + L-Serine -> CMP + H+ + Phosphatidylserine (ditetradec-7-enoyl, n-C14:1) in the cytosol. Phosphatidylserine syntase (n-C14:1), no gene assigned.
- H+ + Phosphatidylserine (ditetradec-7-enoyl, n-C14:1) -> CO2 + Phosphatidylethanolamine (ditetradec-7-enoyl, n-C14:1) in the cytosol. Phosphatidylserine decarboxylase (n-C14:1), encoded by WP_046864735.1.
- H2O + Tetradecanoyl-phosphate (n-C14:1) -> 2 H+ + Phosphate + Tetradecenoate (n-C14:1) in the cytosol. Acylphosphatase (C14:1), encoded by WP_046865321.1.
- 2-Acyl-sn-glycero-3-phosphoethanolamine (n-C14:1) + ATP + Tetradecenoate (n-C14:1) -> AMP + Phosphatidylethanolamine (ditetradec-7-enoyl, n-C14:1) + Diphosphate in the cytosol. 2-acyl-glycerophospho-ethanolamine acyltransferase (n-C14:1), encoded by WP_046861850.1 or WP_046862950.1.
- 2-Acyl-sn-glycero-3-phosphoglycerol (n-C14:1) + ATP + Tetradecenoate (n-C14:1) -> AMP + Phosphatidylglycerol (ditetradec-7-enoyl, n-C14:1) + Diphosphate in the cytosol. 2-acyl-glycerophospho-glycerol acyltransferase (n-C14:1), encoded by WP_046861850.1 or WP_046862950.1.
- H+ + Palmitoyl-ACP (n-C16:0ACP) + Phosphate -> Acyl carrier protein + Hexadecanoyl-phosphate (n-C16:0) in the cytosol. Acyl-(acyl carrier protein):phosphate acyltransferase (C16:0), encoded by WP_046865259.1 or (WP_046864922.1 and WP_046865259.1).
- Glycerol 3-phosphate + Hexadecanoyl-phosphate (n-C16:0) -> 1-hexadecanoyl-sn-glycerol 3-phosphate + H+ + Phosphate in the cytosol. Acyl-phosphate:glycerol-3-phosphate acyltransferase (C16:0), encoded by WP_046863856.1.
- 1-hexadecanoyl-sn-glycerol 3-phosphate + Palmitoyl-ACP (n-C16:0ACP) -> Acyl carrier protein + 1,2-dihexadecanoyl-sn-glycerol 3-phosphate in the cytosol. 1-hexadecanoyl-sn-glycerol 3-phosphate O-acyltransferase (n-C16:0) (EC 2.3.1.51), encoded by WP_046861959.1 or WP_046864110.1.
- CTP + H+ + 1,2-dihexadecanoyl-sn-glycerol 3-phosphate -> CDP-1,2-dihexadecanoylglycerol + Diphosphate in the cytosol. CDP-diacylglycerol synthetase (n-C16:0) (EC 2.7.7.41), encoded by WP_046865203.1.
- CDP-1,2-dihexadecanoylglycerol + Glycerol 3-phosphate -> CMP + H+ + Phosphatidylglycerophosphate (dihexadecanoyl, n-C16:0) in the cytosol. Phosphatidylglycerol synthase (n-C16:0) (EC 2.7.8.5), encoded by WP_046863553.1 or WP_046866360.1.
- CDP-1,2-dihexadecanoylglycerol + L-Serine -> CMP + H+ + Phosphatidylserine (dihexadecanoyl, n-C16:0) in the cytosol. Phosphatidylserine syntase (n-C16:0) (EC 2.7.8.8), encoded by WP_046864736.1.
- H+ + Phosphatidylserine (dihexadecanoyl, n-C16:0) -> CO2 + Phosphatidylethanolamine (dihexadecanoyl, n-C16:0) in the cytosol. Phosphatidylserine decarboxylase (n-C16:0) (EC 4.1.1.65), encoded by WP_046864735.1.
- H2O + Hexadecanoyl-phosphate (n-C16:0) -> 2 H+ + Hexadecanoate (n-C16:0) + Phosphate in the cytosol. Acylphosphatase (C16:0), encoded by WP_046865321.1.
- 2-Acyl-sn-glycero-3-phosphoethanolamine (n-C16:0) + ATP + Hexadecanoate (n-C16:0) -> AMP + Phosphatidylethanolamine (dihexadecanoyl, n-C16:0) + Diphosphate in the cytosol. 2-acyl-glycerophospho-ethanolamine acyltransferase (n-C16:0) (EC 2.3.1.40), encoded by WP_046861850.1 or WP_046862950.1.
- 2-Acyl-sn-glycero-3-phosphoglycerol (n-C16:0) + ATP + Hexadecanoate (n-C16:0) -> AMP + Phosphatidylglycerol (dihexadecanoyl, n-C16:0) + Diphosphate in the cytosol. 2-acyl-glycerophospho-glycerol acyltransferase (n-C16:0), encoded by WP_046861850.1 or WP_046862950.1.
- H+ + Cis-hexadec-9-enoyl-[acyl-carrier protein] (n-C16:1) + Phosphate -> Acyl carrier protein + Hexadecanoyl-phosphate (n-C16:1) in the cytosol. Acyl-(acyl carrier protein):phosphate acyltransferase (C16:1), encoded by WP_046865259.1 or (WP_046864922.1 and WP_046865259.1).
- Glycerol 3-phosphate + Hexadecanoyl-phosphate (n-C16:1) -> 1-hexadec-9-enoyl-sn-glycerol 3-phosphate + H+ + Phosphate in the cytosol. Acyl-phosphate:glycerol-3-phosphate acyltransferase (C16:1), encoded by WP_046863856.1.
- 1-hexadec-9-enoyl-sn-glycerol 3-phosphate + Cis-hexadec-9-enoyl-[acyl-carrier protein] (n-C16:1) -> Acyl carrier protein + 1,2-dihexadec-9-enoyl-sn-glycerol 3-phosphate in the cytosol. 1-hexadec-7-enoyl-sn-glycerol 3-phosphate O-acyltransferase (n-C16:1) (EC 2.3.1.51), encoded by WP_046861959.1 or WP_046864110.1.
- CTP + H+ + 1,2-dihexadec-9-enoyl-sn-glycerol 3-phosphate -> CDP-1,2-dihexadec-9-enoylglycerol + Diphosphate in the cytosol. CDP-diacylglycerol synthetase (n-C16:1) (EC 2.7.7.41), encoded by WP_046865203.1.
- CDP-1,2-dihexadec-9-enoylglycerol + Glycerol 3-phosphate -> CMP + H+ + Phosphatidylglycerophosphate (dihexadec-9-enoyl, n-C16:1) in the cytosol. Phosphatidylglycerol synthase (n-C16:1) (EC 2.7.8.5), encoded by WP_046863553.1 or WP_046866360.1.
- CDP-1,2-dihexadec-9-enoylglycerol + L-Serine -> CMP + H+ + Phosphatidylserine (dihexadec-9-enoyl, n-C16:1) in the cytosol. Phosphatidylserine syntase (n-C16:1) (EC 2.7.8.8), no gene assigned.
- H+ + Phosphatidylserine (dihexadec-9-enoyl, n-C16:1) -> CO2 + Phosphatidylethanolamine (dihexadec-9enoyl, n-C16:1) in the cytosol. Phosphatidylserine decarboxylase (n-C16:1) (EC 4.1.1.65), encoded by WP_046864735.1.
- H2O + Hexadecanoyl-phosphate (n-C16:1) -> 2 H+ + Hexadecenoate (n-C16:1) + Phosphate in the cytosol. Acylphosphatase (C16:1), encoded by WP_046865321.1.
- 2-Acyl-sn-glycero-3-phosphoethanolamine (n-C16:1) + ATP + Hexadecenoate (n-C16:1) -> AMP + Phosphatidylethanolamine (dihexadec-9enoyl, n-C16:1) + Diphosphate in the cytosol. 2-acyl-glycerophospho-ethanolamine acyltransferase (n-C16:1), encoded by WP_046861850.1 or WP_046862950.1.
- 2-Acyl-sn-glycero-3-phosphoglycerol (n-C16:1) + ATP + Hexadecenoate (n-C16:1) -> AMP + Phosphatidylglycerol (dihexadec-9-enoyl, n-C16:1) + Diphosphate in the cytosol. 2-acyl-glycerophospho-glycerol acyltransferase (n-C16:1), encoded by WP_046861850.1 or WP_046862950.1.
- H+ + Octadecanoyl-ACP (n-C18:0ACP) + Phosphate -> Acyl carrier protein + Octadecanoyl-phosphate (n-C18:0) in the cytosol. Acyl-(acyl carrier protein):phosphate acyltransferase (C18:0), encoded by WP_046865259.1 or (WP_046864922.1 and WP_046865259.1).
- Glycerol 3-phosphate + Octadecanoyl-phosphate (n-C18:0) -> 1-octadecanoyl-sn-glycerol 3-phosphate + H+ + Phosphate in the cytosol. Acyl-phosphate:glycerol-3-phosphate acyltransferase (C18:0), encoded by WP_046863856.1.
- 1-octadecanoyl-sn-glycerol 3-phosphate + Octadecanoyl-ACP (n-C18:0ACP) -> Acyl carrier protein + 1,2-dioctadecanoyl-sn-glycerol 3-phosphate in the cytosol. 1-octadecanoyl-sn-glycerol 3-phosphate O-acyltransferase (n-C18:0) (EC 2.3.1.51), encoded by WP_046861959.1 or WP_046864110.1.
- CTP + H+ + 1,2-dioctadecanoyl-sn-glycerol 3-phosphate -> CDP-1,2-dioctadecanoylglycerol + Diphosphate in the cytosol. CDP-diacylglycerol synthetase (n-C18:0) (EC 2.7.7.41), encoded by WP_046865203.1.
- CDP-1,2-dioctadecanoylglycerol + Glycerol 3-phosphate -> CMP + H+ + Phosphatidylglycerophosphate (dioctadecanoyl, n-C18:0) in the cytosol. Phosphatidylglycerol synthase (n-C18:0) (EC 2.7.8.5), encoded by WP_046863553.1 or WP_046866360.1.
- CDP-1,2-dioctadecanoylglycerol + L-Serine -> CMP + H+ + Phosphatidylserine (dioctadecanoyl, n-C18:0) in the cytosol. Phosphatidylserine syntase (n-C18:0) (EC 2.7.8.8), encoded by WP_046864736.1.
- H+ + Phosphatidylserine (dioctadecanoyl, n-C18:0) -> CO2 + Phosphatidylethanolamine (dioctadecanoyl, n-C18:0) in the cytosol. Phosphatidylserine decarboxylase (n-C18:0) (EC 4.1.1.65), encoded by WP_046864735.1.
- H2O + Octadecanoyl-phosphate (n-C18:0) -> 2 H+ + Octadecanoate (n-C18:0) + Phosphate in the cytosol. Acylphosphatase (C18:0), encoded by WP_046865321.1.
- 2-Acyl-sn-glycero-3-phosphoethanolamine (n-C18:0) + ATP + Octadecanoate (n-C18:0) -> AMP + Phosphatidylethanolamine (dioctadecanoyl, n-C18:0) + Diphosphate in the cytosol. 2-acyl-glycerophospho-ethanolamine acyltransferase (n-C18:0) (EC 2.3.1.40), encoded by WP_046861850.1 or WP_046862950.1.
- 2-Acyl-sn-glycero-3-phosphoglycerol (n-C18:0) + ATP + Octadecanoate (n-C18:0) -> AMP + Phosphatidylglycerol (dioctadecanoyl, n-C18:0) + Diphosphate in the cytosol. 2-acyl-glycerophospho-glycerol acyltransferase (n-C18:0), encoded by WP_046861850.1 or WP_046862950.1.
- H+ + Cis-octadec-11-enoyl-[acyl-carrier protein] (n-C18:1) + Phosphate -> Acyl carrier protein + Octadecanoyl-phosphate (n-C18:1) in the cytosol. Acyl-(acyl carrier protein):phosphate acyltransferase (C18:1), encoded by WP_046865259.1 or (WP_046864922.1 and WP_046865259.1).
- Glycerol 3-phosphate + Octadecanoyl-phosphate (n-C18:1) -> 1-octadec-11-enoyl-sn-glycerol 3-phosphate + H+ + Phosphate in the cytosol. Acyl-phosphate:glycerol-3-phosphate acyltransferase (C18:1), encoded by WP_046863856.1.
- 1-octadec-11-enoyl-sn-glycerol 3-phosphate + Cis-octadec-11-enoyl-[acyl-carrier protein] (n-C18:1) -> Acyl carrier protein + 1,2-dioctadec-11-enoyl-sn-glycerol 3-phosphate in the cytosol. 1-octadec-7-enoyl-sn-glycerol 3-phosphate O-acyltransferase (n-C18:1) (EC 2.3.1.51), encoded by WP_046861959.1 or WP_046864110.1.
- CTP + H+ + 1,2-dioctadec-11-enoyl-sn-glycerol 3-phosphate -> CDP-1,2-dioctadec-11-enoylglycerol + Diphosphate in the cytosol. CDP-diacylglycerol synthetase (n-C18:1) (EC 2.7.7.41), encoded by WP_046865203.1.
- CDP-1,2-dioctadec-11-enoylglycerol + Glycerol 3-phosphate -> CMP + H+ + Phosphatidylglycerophosphate (dioctadec-11-enoyl, n-C18:1) in the cytosol. Phosphatidylglycerol synthase (n-C18:1) (EC 2.7.8.5), encoded by WP_046863553.1 or WP_046866360.1.
- CDP-1,2-dioctadec-11-enoylglycerol + L-Serine -> CMP + H+ + Phosphatidylserine (dioctadec-11-enoyl, n-C18:1) in the cytosol. Phosphatidylserine syntase (n-C18:1) (EC 2.7.8.8), no gene assigned.
- H+ + Phosphatidylserine (dioctadec-11-enoyl, n-C18:1) -> CO2 + Phosphatidylethanolamine (dioctadec-11-enoyl, n-C18:1) in the cytosol. Phosphatidylserine decarboxylase (n-C18:1) (EC 4.1.1.65), encoded by WP_046864735.1.
- H2O + Octadecanoyl-phosphate (n-C18:1) -> 2 H+ + Octadecenoate (n-C18:1) + Phosphate in the cytosol. Acylphosphatase (C18:1), encoded by WP_046865321.1.
- 2-Acyl-sn-glycero-3-phosphoethanolamine (n-C18:1) + ATP + Octadecenoate (n-C18:1) -> AMP + Phosphatidylethanolamine (dioctadec-11-enoyl, n-C18:1) + Diphosphate in the cytosol. 2-acyl-glycerophospho-ethanolamine acyltransferase (n-C18:1), encoded by WP_046861850.1 or WP_046862950.1.
- 2-Acyl-sn-glycero-3-phosphoglycerol (n-C18:1) + ATP + Octadecenoate (n-C18:1) -> AMP + Phosphatidylglycerol (dioctadec-11-enoyl, n-C18:1) + Diphosphate in the cytosol. 2-acyl-glycerophospho-glycerol acyltransferase (n-C18:1), encoded by WP_046861850.1 or WP_046862950.1.
- Sn-Glycero-3-phosphocholine + H2O -> Choline + Glycerol 3-phosphate + H+ in the cytosol. Glycerophosphodiester phosphodiesterase (Glycerophosphocholine) (EC 3.1.4.46), encoded by WP_046863322.1 or WP_046865734.1.
- Glycerol 3-phosphate + Nicotinamide adenine dinucleotide <-> Dihydroxyacetone phosphate + H+ + Nicotinamide adenine dinucleotide - reduced in the cytosol. Glycerol-3-phosphate dehydrogenase (NAD) (EC 1.1.1.94), encoded by WP_046864081.1 or WP_082145074.1.
- 2-Acyl-sn-glycero-3-phosphoethanolamine (n-C12:0) + H2O -> Dodecanoate (n-C12:0) + Sn-Glycero-3-phosphoethanolamine + H+ in the cytosol. Lysophospholipase L2 (2-acylglycerophosphoethanolamine, n-C12:0), encoded by WP_063776715.1.
- Sn-Glycero-3-phosphoethanolamine + H2O -> Ethanolamine + Glycerol 3-phosphate + H+ in the cytosol. Glycerophosphodiester phosphodiesterase (Glycerophosphoethanolamine) (EC 3.1.4.46), encoded by WP_046863322.1.
- 2-Acyl-sn-glycero-3-phosphoethanolamine (n-C14:0) + H2O -> Sn-Glycero-3-phosphoethanolamine + H+ + Tetradecanoate (n-C14:0) in the cytosol. Lysophospholipase L2 (2-acylglycerophosphoethanolamine, n-C14:0), encoded by WP_063776715.1.
- 2-Acyl-sn-glycero-3-phosphoethanolamine (n-C14:1) + H2O -> Sn-Glycero-3-phosphoethanolamine + H+ + Tetradecenoate (n-C14:1) in the cytosol. Lysophospholipase L2 (2-acylglycerophosphoethanolamine, n-C14:1), encoded by WP_063776715.1.
- 2-Acyl-sn-glycero-3-phosphoethanolamine (n-C16:0) + H2O -> Sn-Glycero-3-phosphoethanolamine + H+ + Hexadecanoate (n-C16:0) in the cytosol. Lysophospholipase L2 (2-acylglycerophosphoethanolamine, n-C16:0) (EC 3.1.1.5), encoded by WP_063776715.1.
- 2-Acyl-sn-glycero-3-phosphoethanolamine (n-C16:1) + H2O -> Sn-Glycero-3-phosphoethanolamine + H+ + Hexadecenoate (n-C16:1) in the cytosol. Lysophospholipase L2 (2-acylglycerophosphoethanolamine, n-C16:1), encoded by WP_063776715.1.
- 2-Acyl-sn-glycero-3-phosphoethanolamine (n-C18:0) + H2O -> Sn-Glycero-3-phosphoethanolamine + H+ + Octadecanoate (n-C18:0) in the cytosol. Lysophospholipase L2 (2-acylglycerophosphoethanolamine, n-C18:0) (EC 3.1.1.5), encoded by WP_063776715.1.
- 2-Acyl-sn-glycero-3-phosphoethanolamine (n-C18:1) + H2O -> Sn-Glycero-3-phosphoethanolamine + H+ + Octadecenoate (n-C18:1) in the cytosol. Lysophospholipase L2 (2-acylglycerophosphoethanolamine, n-C18:1), encoded by WP_063776715.1.
- 2-Acyl-sn-glycero-3-phosphoglycerol (n-C12:0) + H2O -> Dodecanoate (n-C12:0) + Glycerophosphoglycerol + H+ in the cytosol. Lysophospholipase L2 (2-acylglycerophosphoglycerol, n-C12:0), encoded by WP_063776715.1.
- Glycerophosphoglycerol + H2O -> Glycerol + Glycerol 3-phosphate + H+ in the cytosol. Glycerophosphodiester phosphodiesterase (Glycerophosphoglycerol) (EC 3.1.4.46), no gene assigned.
- 2-Acyl-sn-glycero-3-phosphoglycerol (n-C14:0) + H2O -> Glycerophosphoglycerol + H+ + Tetradecanoate (n-C14:0) in the cytosol. Lysophospholipase L2 (2-acylglycerophosphoglycerol, n-C14:0), encoded by WP_063776715.1.
- 2-Acyl-sn-glycero-3-phosphoglycerol (n-C14:1) + H2O -> Glycerophosphoglycerol + H+ + Tetradecenoate (n-C14:1) in the cytosol. Lysophospholipase L2 (2-acylglycerophosphoglycerol, n-C14:1), encoded by WP_063776715.1.
- 2-Acyl-sn-glycero-3-phosphoglycerol (n-C16:0) + H2O -> Glycerophosphoglycerol + H+ + Hexadecanoate (n-C16:0) in the cytosol. Lysophospholipase L2 (2-acylglycerophosphoglycerol, n-C16:0), encoded by WP_063776715.1.
- 2-Acyl-sn-glycero-3-phosphoglycerol (n-C16:1) + H2O -> Glycerophosphoglycerol + H+ + Hexadecenoate (n-C16:1) in the cytosol. Lysophospholipase L2 (2-acylglycerophosphoglycerol, n-C16:1), encoded by WP_063776715.1.
- 2-Acyl-sn-glycero-3-phosphoglycerol (n-C18:0) + H2O -> Glycerophosphoglycerol + H+ + Octadecanoate (n-C18:0) in the cytosol. Lysophospholipase L2 (2-acylglycerophosphoglycerol, n-C18:0), encoded by WP_063776715.1.
- 2-Acyl-sn-glycero-3-phosphoglycerol (n-C18:1) + H2O -> Glycerophosphoglycerol + H+ + Octadecenoate (n-C18:1) in the cytosol. Lysophospholipase L2 (2-acylglycerophosphoglycerol, n-C18:1), encoded by WP_063776715.1.
- H2O + Phosphatidylglycerophosphate (didodecanoyl, n-C12:0) -> Phosphatidylglycerol (didodecanoyl, n-C12:0) + Phosphate in the periplasm. Phosphatidylglycerol phosphate phosphatase (periplasm, n-C14:0) (EC 3.1.3.27), no gene assigned.
- 2 Phosphatidylglycerol (didodecanoyl, n-C12:0) <-> Cardiolipin (tetradodecanoyl, n-C12:0) + Glycerol in the periplasm. Cardiolipin synthase (periplasmic, n-C12:0), encoded by WP_046869632.1 or WP_082145877.1.
- Cardiolipin (tetradodecanoyl, n-C12:0) + H2O -> H+ + 1,2-didodecanoyl-sn-glycerol 3-phosphate + Phosphatidylglycerol (didodecanoyl, n-C12:0) in the periplasm. Cardiolipin hydrolase (periplasm, n-C12:0), no gene assigned.
- H2O + 1,2-didodecanoyl-sn-glycerol 3-phosphate -> 1-dodecanoyl-sn-glycerol 3-phosphate + Dodecanoate (n-C12:0) + H+ in the periplasm. Phospholipase A2 (phosphatidate, n-C12:0) (periplasm) (EC 3.1.1.4), no gene assigned.
- 1-dodecanoyl-sn-glycerol 3-phosphate + H2O -> Dodecanoate (n-C12:0) + Glycerol 3-phosphate + H+ in the periplasm. Lysophospholipase L1 (2-acylglycerophosphotidate, n-C12:0) (periplasm) (EC 3.1.1.5), encoded by WP_082145090.1.
- H2O + Phosphatidylglycerol (didodecanoyl, n-C12:0) -> 2-Acyl-sn-glycero-3-phosphoglycerol (n-C12:0) + Dodecanoate (n-C12:0) + H+ in the periplasm. Phospholipase A1 (phosphatidylglycerol, n-C12:0) (periplasm), no gene assigned.
- H2O + Phosphatidylglycerol (didodecanoyl, n-C12:0) -> 1-Acyl-sn-glycero-3-phosphoglycerol (n-C12:0) + Dodecanoate (n-C12:0) + H+ in the periplasm. Phospholipase A2 (phosphatidylglycerol, n-C12:0) (periplasm), no gene assigned.
- 1-Acyl-sn-glycero-3-phosphoglycerol (n-C12:0) + H2O -> Dodecanoate (n-C12:0) + Glycerophosphoglycerol + H+ in the periplasm. Lysophospholipase L1 (2-acylglycerophosphoglycerol, n-C12:0) (periplasm), encoded by WP_082145090.1.
- 2 Phosphatidylglycerol (ditetradecanoyl, n-C14:0) <-> Cardiolipin (tetratetradecanoyl, n-C14:0) + Glycerol in the periplasm. Cardiolipin synthase (periplasmic, n-C14:0), encoded by WP_046869632.1 or WP_082145877.1.
- Cardiolipin (tetratetradecanoyl, n-C14:0) + H2O -> H+ + 1,2-ditetradecanoyl-sn-glycerol 3-phosphate + Phosphatidylglycerol (ditetradecanoyl, n-C14:0) in the periplasm. Cardiolipin hydrolase (periplasm, n-C14:0), no gene assigned.
- H2O + 1,2-ditetradecanoyl-sn-glycerol 3-phosphate -> 1-tetradecanoyl-sn-glycerol 3-phosphate + H+ + Tetradecanoate (n-C14:0) in the periplasm. Phospholipase A2 (phosphatidate, n-C14:0) (periplasm) (EC 3.1.1.4), no gene assigned.
- 1-tetradecanoyl-sn-glycerol 3-phosphate + H2O -> Glycerol 3-phosphate + H+ + Tetradecanoate (n-C14:0) in the periplasm. Lysophospholipase L1 (2-acylglycerophosphotidate, n-C14:0) (periplasm) (EC 3.1.1.5), encoded by WP_082145090.1.
- H2O + Phosphatidylglycerol (ditetradecanoyl, n-C14:0) -> 2-Acyl-sn-glycero-3-phosphoglycerol (n-C14:0) + H+ + Tetradecanoate (n-C14:0) in the periplasm. Phospholipase A1 (phosphatidylglycerol, n-C14:0) (periplasm), no gene assigned.
- 2 Phosphatidylglycerol (ditetradec-7-enoyl, n-C14:1) <-> Cardiolipin (tetratetradec-7-enoyl, n-C14:1) + Glycerol in the periplasm. Cardiolipin synthase (periplasmic, n-C14:1), encoded by WP_046869632.1 or WP_082145877.1.
- Cardiolipin (tetratetradec-7-enoyl, n-C14:1) + H2O -> H+ + 1,2-ditetradec-7-enoyl-sn-glycerol 3-phosphate + Phosphatidylglycerol (ditetradec-7-enoyl, n-C14:1) in the periplasm. Cardiolipin hydrolase (periplasm, n-C14:1), no gene assigned.
- H2O + 1,2-ditetradec-7-enoyl-sn-glycerol 3-phosphate -> 1-tetradec-7-enoyl-sn-glycerol 3-phosphate + H+ + Tetradecenoate (n-C14:1) in the periplasm. Phospholipase A2 (phosphatidate, n-C14:1) (periplasm) (EC 3.1.1.4), no gene assigned.
- 1-tetradec-7-enoyl-sn-glycerol 3-phosphate + H2O -> Glycerol 3-phosphate + H+ + Tetradecenoate (n-C14:1) in the periplasm. Lysophospholipase L1 (2-acylglycerophosphotidate, n-C14:1) (periplasm) (EC 3.1.1.5), encoded by WP_082145090.1.
- H2O + Phosphatidylglycerol (ditetradec-7-enoyl, n-C14:1) -> 2-Acyl-sn-glycero-3-phosphoglycerol (n-C14:1) + H+ + Tetradecenoate (n-C14:1) in the periplasm. Phospholipase A1 (phosphatidylglycerol, n-C14:1) (periplasm), no gene assigned.
- 2 Phosphatidylglycerol (dihexadecanoyl, n-C16:0) <-> Cardiolipin (tetrahexadecanoyl, n-C16:0) + Glycerol in the periplasm. Cardiolipin synthase (periplasmic, n-C16:0), encoded by WP_046869632.1 or WP_082145877.1.
- Cardiolipin (tetrahexadecanoyl, n-C16:0) + H2O -> H+ + 1,2-dihexadecanoyl-sn-glycerol 3-phosphate + Phosphatidylglycerol (dihexadecanoyl, n-C16:0) in the periplasm. Cardiolipin hydrolase (periplasm, n-C16:0), no gene assigned.
- H2O + 1,2-dihexadecanoyl-sn-glycerol 3-phosphate -> 1-hexadecanoyl-sn-glycerol 3-phosphate + H+ + Hexadecanoate (n-C16:0) in the periplasm. Phospholipase A2 (phosphatidate, n-C16:0) (periplasm) (EC 3.1.1.4), no gene assigned.
- 1-hexadecanoyl-sn-glycerol 3-phosphate + H2O -> Glycerol 3-phosphate + H+ + Hexadecanoate (n-C16:0) in the periplasm. Lysophospholipase L1 (2-acylglycerophosphotidate, n-C16:0) (periplasm) (EC 3.1.1.5), encoded by WP_082145090.1.
- H2O + Phosphatidylglycerol (dihexadecanoyl, n-C16:0) -> 2-Acyl-sn-glycero-3-phosphoglycerol (n-C16:0) + H+ + Hexadecanoate (n-C16:0) in the periplasm. Phospholipase A1 (phosphatidylglycerol, n-C16:0) (periplasm), no gene assigned.
- 2 Phosphatidylglycerol (dihexadec-9-enoyl, n-C16:1) <-> Cardiolipin (tetrahexadec-9-enoyl, n-C16:1) + Glycerol in the periplasm. Cardiolipin synthase (periplasmic, n-C16:1), encoded by WP_046869632.1 or WP_082145877.1.
- Cardiolipin (tetrahexadec-9-enoyl, n-C16:1) + H2O -> H+ + 1,2-dihexadec-9-enoyl-sn-glycerol 3-phosphate + Phosphatidylglycerol (dihexadec-9-enoyl, n-C16:1) in the periplasm. Cardiolipin hydrolase (periplasm, n-C16:1), no gene assigned.
- H2O + 1,2-dihexadec-9-enoyl-sn-glycerol 3-phosphate -> 1-hexadec-9-enoyl-sn-glycerol 3-phosphate + H+ + Hexadecenoate (n-C16:1) in the periplasm. Phospholipase A2 (phosphatidate, n-C16:1) (periplasm), no gene assigned.
- 1-hexadec-9-enoyl-sn-glycerol 3-phosphate + H2O -> Glycerol 3-phosphate + H+ + Hexadecenoate (n-C16:1) in the periplasm. Lysophospholipase L1 (2-acylglycerophosphotidate, n-C16:1) (periplasm), encoded by WP_082145090.1.
- H2O + Phosphatidylglycerol (dihexadec-9-enoyl, n-C16:1) -> 2-Acyl-sn-glycero-3-phosphoglycerol (n-C16:1) + H+ + Hexadecenoate (n-C16:1) in the periplasm. Phospholipase A1 (phosphatidylglycerol, n-C16:1) (periplasm), no gene assigned.
- 2 Phosphatidylglycerol (dioctadecanoyl, n-C18:0) <-> Cardiolipin (tetraoctadecanoyl, n-C18:0) + Glycerol in the periplasm. Cardiolipin synthase (periplasmic, n-C18:0), encoded by WP_046869632.1 or WP_082145877.1.
- Cardiolipin (tetraoctadecanoyl, n-C18:0) + H2O -> H+ + 1,2-dioctadecanoyl-sn-glycerol 3-phosphate + Phosphatidylglycerol (dioctadecanoyl, n-C18:0) in the periplasm. Cardiolipin hydrolase (periplasm, n-C18:0), no gene assigned.
- H2O + 1,2-dioctadecanoyl-sn-glycerol 3-phosphate -> 1-octadecanoyl-sn-glycerol 3-phosphate + H+ + Octadecanoate (n-C18:0) in the periplasm. Phospholipase A2 (phosphatidate, n-C18:0) (periplasm) (EC 3.1.1.4), no gene assigned.
- 1-octadecanoyl-sn-glycerol 3-phosphate + H2O -> Glycerol 3-phosphate + H+ + Octadecanoate (n-C18:0) in the periplasm. Lysophospholipase L1 (2-acylglycerophosphotidate, n-C18:0) (periplasm) (EC 3.1.1.5), encoded by WP_082145090.1.
- H2O + Phosphatidylglycerol (dioctadecanoyl, n-C18:0) -> 2-Acyl-sn-glycero-3-phosphoglycerol (n-C18:0) + H+ + Octadecanoate (n-C18:0) in the periplasm. Phospholipase A1 (phosphatidylglycerol, n-C18:0) (periplasm), no gene assigned.
- 2 Phosphatidylglycerol (dioctadec-11-enoyl, n-C18:1) <-> Cardiolipin (tetraoctadec-11-enoyl, n-C18:1) + Glycerol in the periplasm. Cardiolipin synthase (periplasmic, n-C18:1), encoded by WP_046869632.1 or WP_082145877.1.
- Cardiolipin (tetraoctadec-11-enoyl, n-C18:1) + H2O -> H+ + 1,2-dioctadec-11-enoyl-sn-glycerol 3-phosphate + Phosphatidylglycerol (dioctadec-11-enoyl, n-C18:1) in the periplasm. Cardiolipin hydrolase (periplasm, n-C18:1), no gene assigned.
- H2O + 1,2-dioctadec-11-enoyl-sn-glycerol 3-phosphate -> 1-octadec-11-enoyl-sn-glycerol 3-phosphate + H+ + Octadecenoate (n-C18:1) in the periplasm. Phospholipase A2 (phosphatidate, n-C18:1) (periplasm), no gene assigned.
- 1-octadec-11-enoyl-sn-glycerol 3-phosphate + H2O -> Glycerol 3-phosphate + H+ + Octadecenoate (n-C18:1) in the periplasm. Lysophospholipase L1 (2-acylglycerophosphotidate, n-C18:1) (periplasm), encoded by WP_082145090.1.
- H2O + Phosphatidylglycerol (dioctadec-11-enoyl, n-C18:1) -> 2-Acyl-sn-glycero-3-phosphoglycerol (n-C18:1) + H+ + Octadecenoate (n-C18:1) in the periplasm. Phospholipase A1 (phosphatidylglycerol, n-C18:1) (periplasm), no gene assigned.
- H2O + Phosphatidylglycerophosphate (ditetradecanoyl, n-C14:0) -> Phosphatidylglycerol (ditetradecanoyl, n-C14:0) + Phosphate in the periplasm. Phosphatidylglycerol phosphate phosphatase (periplasm, n-C14:0), no gene assigned.
- H2O + Phosphatidylglycerophosphate (ditetradec-7-enoyl, n-C14:1) -> Phosphatidylglycerol (ditetradec-7-enoyl, n-C14:1) + Phosphate in the periplasm. Phosphatidylglycerol phosphate phosphatase (periplasm, n-C14:1), no gene assigned.
- H2O + Phosphatidylglycerophosphate (dihexadecanoyl, n-C16:0) -> Phosphatidylglycerol (dihexadecanoyl, n-C16:0) + Phosphate in the periplasm. Phosphatidylglycerol phosphate phosphatase (periplasm, n-C16:0) (EC 3.1.3.27), no gene assigned.
- H2O + Phosphatidylglycerophosphate (dihexadec-9-enoyl, n-C16:1) -> Phosphatidylglycerol (dihexadec-9-enoyl, n-C16:1) + Phosphate in the periplasm. Phosphatidylglycerol phosphate phosphatase (periplasm, n-C16:1) (EC 3.1.3.27), no gene assigned.
- H2O + Phosphatidylglycerophosphate (dioctadecanoyl, n-C18:0) -> Phosphatidylglycerol (dioctadecanoyl, n-C18:0) + Phosphate in the periplasm. Phosphatidylglycerol phosphate phosphatase (periplasm, n-C18:0) (EC 3.1.3.27), no gene assigned.
- H2O + Phosphatidylglycerophosphate (dioctadec-11-enoyl, n-C18:1) -> Phosphatidylglycerol (dioctadec-11-enoyl, n-C18:1) + Phosphate in the periplasm. Phosphatidylglycerol phosphate phosphatase (periplasm, n-C18:1) (EC 3.1.3.27), no gene assigned.
- H2O + Phosphatidylethanolamine (didodecanoyl, n-C12:0) -> 2-Acyl-sn-glycero-3-phosphoethanolamine (n-C12:0) + Dodecanoate (n-C12:0) + H+ in the periplasm. Phospholipase A1 (phosphatidylethanolamine, n-C12:0) (periplasm), no gene assigned.
- H2O + Phosphatidylethanolamine (ditetradecanoyl, n-C14:0) -> 2-Acyl-sn-glycero-3-phosphoethanolamine (n-C14:0) + H+ + Tetradecanoate (n-C14:0) in the periplasm. Phospholipase A1 (phosphatidylethanolamine, n-C14:0) (periplasm), no gene assigned.
- H2O + Phosphatidylethanolamine (ditetradec-7-enoyl, n-C14:1) -> 2-Acyl-sn-glycero-3-phosphoethanolamine (n-C14:1) + H+ + Tetradecenoate (n-C14:1) in the periplasm. Phospholipase A1 (phosphatidylethanolamine, n-C14:1) (periplasm), no gene assigned.
- H2O + Phosphatidylethanolamine (dihexadec-9enoyl, n-C16:1) -> 2-Acyl-sn-glycero-3-phosphoethanolamine (n-C16:1) + H+ + Hexadecenoate (n-C16:1) in the periplasm. Phospholipase A1 (phosphatidylethanolamine, n-C16:1) (periplasm), no gene assigned.
- H2O + Phosphatidylethanolamine (dioctadec-11-enoyl, n-C18:1) -> 2-Acyl-sn-glycero-3-phosphoethanolamine (n-C18:1) + H+ + Octadecenoate (n-C18:1) in the periplasm. Phospholipase A1 (phosphatidylethanolamine, n-C18:1) (periplasm), no gene assigned.
- H2O + Phosphatidylethanolamine (dihexadecanoyl, n-C16:0) -> 1-Acyl-sn-glycero-3-phosphoethanolamine (n-C16:0) + H+ + Hexadecanoate (n-C16:0) in the periplasm. Phospholipase A2 (phosphatidylethanolamine, n-C16:0) (periplasm), no gene assigned.
- 1-Acyl-sn-glycero-3-phosphoethanolamine (n-C16:0) + H2O -> Sn-Glycero-3-phosphoethanolamine + H+ + Hexadecanoate (n-C16:0) in the periplasm. Lysophospholipase L1 (2-acylglycerophosphoethanolamine, n-C16:0) (periplasm), encoded by WP_082145090.1.
- H2O + Phosphatidylethanolamine (dioctadecanoyl, n-C18:0) -> 1-Acyl-sn-glycero-3-phosphoethanolamine (n-C18:0) + H+ + Octadecanoate (n-C18:0) in the periplasm. Phospholipase A2 (phosphatidylethanolamine, n-C18:0) (periplasm), no gene assigned.
- 1-Acyl-sn-glycero-3-phosphoethanolamine (n-C18:0) + H2O -> Sn-Glycero-3-phosphoethanolamine + H+ + Octadecanoate (n-C18:0) in the periplasm. Lysophospholipase L1 (2-acylglycerophosphoethanolamine, n-C18:0) (periplasm), encoded by WP_082145090.1.